Vitamin B6 metabolism in Fusobacterium nucleatum subsp. nucleatum ChDC F316
Subsystem of 1307428.4 (emmamglass/Bacterial_Pathogens_GENRE_Database), a genome-scale metabolic model of Fusobacterium nucleatum subsp. nucleatum ChDC F316. It holds 8 reactions and 3 genes.
The model file names no subsystems; reactions are grouped by the subsystem or pathway that their identifiers have in BiGG, VMH, KEGG or MetaCyc, so a group may be only a fragment of its pathway.
Gene identifiers with a prefix, such as rhk:Kim5_PC00514, appear to be sequence matches in KEGG and can belong to other species.

1. NAD-dependent threonine 4-phosphate dehydrogenase, EC 1.1.1.262
   4-(Phosphonooxy)-threonine + NAD <-> 2-Amino-3-oxo-4-phosphonooxybutyrate + NADH + H+  (cytosol)
   Genes: rhk:Kim5_PC00514

2. rxn05116
   H+ + 2-Amino-3-oxo-4-phosphonooxybutyrate -> 3-Amino-2-oxopropyl phosphate + CO2  (cytosol)
   Genes: rhk:Kim5_PC00514

3. 1.4.3.5 (Plastidal)
   Pyridoxine phosphate + O2 -> Pyridoxal phosphate + H2O2  (cytosol)
   Genes: bih:BIP78_1183

4. R07456
   Pyridoxal phosphate + L-Glutamate -> L-Glutamine + Glyceraldehyde3-phosphate + D-Ribulose5-phosphate  (cytosol)
   Genes: fnu:FN1463

5. 1.4.3.5 (Plastidal)
   Pyridoxamine phosphate + H2O + O2 -> NH3 + Pyridoxal phosphate + H2O2  (cytosol)
   Genes: bih:BIP78_1183

6. Pyridoxamine:oxygen oxidoreductase (deaminating), EC 1.4.3.5
   PM + H2O + O2 -> NH3 + H2O2 + Pyridoxal  (cytosol)
   Genes: bih:BIP78_1183

7. pyridoxine-5'-phosphate phosphohydrolase, EC 3.1.3.74
   H2O + Pyridoxine phosphate -> Phosphate + Pyridoxol  (cytosol)

8. Pyridoxine:oxygen oxidoreductase (deaminating), EC 1.1.3.12, 1.4.3.5
   Pyridoxol + O2 -> Pyridoxal + H2O2  (cytosol)
   Genes: bih:BIP78_1183